Polyketide sugar unit biosynthesis in Gluconobacter oxydans H24
Subsystem of Path2Models BMID000000142172, a genome-scale metabolic model of Gluconobacter oxydans H24. It holds 4 reactions and 4 genes.
The model assigns no subsystems; reactions are grouped by the KEGG pathway of their KEGG reaction, so a group may be only a fragment of its pathway. Arrows are two-way because the pipeline did not curate directions.

reaction | equation | compartment | EC | gene rule | PMID
dTDP-6-deoxy-L-talose:NADP+ 4-oxidoreductase | H(+) + dTDP-4-dehydro-6-deoxy-L-mannose(2-) + NADPH <=> NADP(+) + dTDP-6-deoxy-beta-L-mannose | intracellular | 1.1.1.133, 1.1.1.134 | B932_1092 | -
dTDP-4-dehydro-6-deoxy-D-glucose 3,5-epimerase | dTDP-4-dehydro-6-deoxy-L-mannose(2-) <=> dTDP-4-dehydro-6-deoxy-alpha-D-glucose | intracellular | 5.1.3.13 | B932_1091 | -
dTDPglucose 4,6-hydro-lyase | H2O + dTDP-4-dehydro-6-deoxy-alpha-D-glucose <=> dTDP-alpha-D-glucose | intracellular | 4.2.1.46 | B932_1089 | -
dTTP:alpha-D-glucose-1-phosphate thymidylyltransferase | H(+) + diphosphate(3-) + dTDP-alpha-D-glucose <=> H(+) + dTTP(3-) + alpha-D-glucose 1-phosphate(2-) | intracellular | 2.7.7.24, 2.7.7.33 | B932_1090 | -